One subsystem of AGORA2 Streptococcus pyogenes MGAS10394, a genome-scale metabolic model of Streptococcus pyogenes MGAS10394, version 2.01: 4 reactions and 4 genes.

reaction | equation | compartment | EC | gene rule | PMID
Adenine Phosphoribosyltransferase | Adenine + 5-Phospho-alpha-D-ribose 1-diphosphate → AMP + Diphosphate | cytosol | 2.4.2.7, 2.4.2.8 | M6_RS03865 | -
Guanine Phosphoribosyltransferase | Guanine + 5-Phospho-alpha-D-ribose 1-diphosphate → GMP + Diphosphate | cytosol | 2.4.2.22, 2.4.2.7, 2.4.2.8 | M6_RS00055 | -
Hypoxanthine Phosphoribosyltransferase (Hypoxanthine) | Hypoxanthine + 5-Phospho-alpha-D-ribose 1-diphosphate → IMP + Diphosphate | cytosol | 2.4.2.8 | M6_RS00055 | -
uracil phosphoribosyltransferase | 5-Phospho-alpha-D-ribose 1-diphosphate + uracil → Diphosphate + UMP | cytosol | 2.4.2.9 | (M6_RS03380 or M6_RS01930) and M6_RS03380 | -

Subsystem: Nucleotide salvage pathway